# Biosynthesis of secondary metabolites - Acidovorax sp. JMULE5 (part 1 of 2)
KEGG pathway aciv01110
Organism: Acidovorax sp. JMULE5 (Prokaryotes > Bacteria > Betaproteobacteria > Acidovorax)
Genes are placed on KEGG's reference pathway by orthology. The organism may not use every step.
Only part of this genome's gene assignments is listed here.
Class: Pathway map

Valine/isoleucine biosynthesis, pyruvate => valine / 2-oxobutanoate => isoleucine (module M00019, complete in this genome):
1. Pyruvate <=> (S)-2-Acetolactate. (S)-2-Acetolactate + CO2 <=> 2 Pyruvate (R00226, EC 2.2.1.6). Catalysed by acetolactate synthase I/II/III large subunit: EXV95_02320; acetolactate synthase I/III small subunit: ilvN (EXV95_02325).
2. (S)-2-Acetolactate <=> 3-Hydroxy-3-methyl-2-oxobutanoic acid (R05071, EC 1.1.1.86). Catalysed by ketol-acid reductoisomerase: ilvC (EXV95_02330).
3. 3-Hydroxy-3-methyl-2-oxobutanoic acid <=> (R)-2,3-Dihydroxy-3-methylbutanoate. (R)-2,3-Dihydroxy-3-methylbutanoate + NADP+ <=> 3-Hydroxy-3-methyl-2-oxobutanoic acid + NADPH + H+ (R04440, EC 1.1.1.86). Catalysed by ketol-acid reductoisomerase: ilvC.
- Alternative to steps 2-3: (S)-2-Acetolactate => (R)-2,3-Dihydroxy-3-methylbutanoate. (R)-2,3-Dihydroxy-3-methylbutanoate + NADP+ <=> (S)-2-Acetolactate + NADPH + H+ (R04439, EC 1.1.1.86). Catalysed by ketol-acid reductoisomerase: ilvC.
4. (R)-2,3-Dihydroxy-3-methylbutanoate <=> 3-Methyl-2-oxobutanoic acid. (R)-2,3-Dihydroxy-3-methylbutanoate <=> 3-Methyl-2-oxobutanoic acid + H2O (R04441, EC 4.2.1.9). Catalysed by dihydroxy-acid dehydratase: ilvD (EXV95_01160).
5. 3-Methyl-2-oxobutanoic acid <=> L-Valine. L-Valine + 2-Oxoglutarate <=> 3-Methyl-2-oxobutanoic acid + L-Glutamate (R01214, EC 2.6.1.42). Catalysed by branched-chain amino acid aminotransferase: EXV95_17975.
6. New starting compound: 2-Oxobutanoate <=> (S)-2-Aceto-2-hydroxybutanoate. Pyruvate + 2-Oxobutanoate <=> (S)-2-Aceto-2-hydroxybutanoate + CO2 (R08648, EC 2.2.1.6). Catalysed by acetolactate synthase I/II/III large subunit: EXV95_02320; acetolactate synthase I/III small subunit: ilvN.
7. (S)-2-Aceto-2-hydroxybutanoate <=> (R)-3-Hydroxy-3-methyl-2-oxopentanoate (R05069, EC 1.1.1.86). Catalysed by ketol-acid reductoisomerase: ilvC.
8. (R)-3-Hydroxy-3-methyl-2-oxopentanoate <=> (R)-2,3-Dihydroxy-3-methylpentanoate. (R)-2,3-Dihydroxy-3-methylpentanoate + NADP+ <=> (R)-3-Hydroxy-3-methyl-2-oxopentanoate + NADPH + H+ (R05068, EC 1.1.1.86). Catalysed by ketol-acid reductoisomerase: ilvC.
9. (R)-2,3-Dihydroxy-3-methylpentanoate <=> (S)-3-Methyl-2-oxopentanoic acid. (R)-2,3-Dihydroxy-3-methylpentanoate <=> (S)-3-Methyl-2-oxopentanoic acid + H2O (R05070, EC 4.2.1.9). Catalysed by dihydroxy-acid dehydratase: ilvD.
10. (S)-3-Methyl-2-oxopentanoic acid <=> L-Isoleucine. L-Isoleucine + 2-Oxoglutarate <=> (S)-3-Methyl-2-oxopentanoic acid + L-Glutamate (R02199, EC 2.6.1.42). Catalysed by branched-chain amino acid aminotransferase: EXV95_17975.

Histidine biosynthesis, PRPP => histidine (module M00026, complete in this genome):
1. 5-Phospho-alpha-D-ribose 1-diphosphate <=> 1-(5-Phospho-D-ribosyl)-ATP. Reaction R01071.
2. 1-(5-Phospho-D-ribosyl)-ATP <=> Phosphoribosyl-AMP. Reaction R04035.
3. Phosphoribosyl-AMP <=> 5-(5-Phospho-D-ribosylaminoformimino)-1-(5-phosphoribosyl)-imidazole-4-carboxamide. Phosphoribosyl-AMP + H2O <=> 5-(5-Phospho-D-ribosylaminoformimino)-1-(5-phosphoribosyl)-imidazole-4-carboxamide (R04037, EC 3.5.4.19). Catalysed by phosphoribosyl-AMP cyclohydrolase: hisI (EXV95_21985).
4. 5-(5-Phospho-D-ribosylaminoformimino)-1-(5-phosphoribosyl)-imidazole-4-carboxamide <=> N-(5'-Phospho-D-1'-ribulosylformimino)-5-amino-1-(5''-phospho-D-ribosyl)-4-imidazolecarboxamide (R04640, EC 5.3.1.16). Catalysed by phosphoribosylformimino-5-aminoimidazole carboxamide ribotide isomerase: hisA (EXV95_21970).
5. N-(5'-Phospho-D-1'-ribulosylformimino)-5-amino-1-(5''-phospho-D-ribosyl)-4-imidazolecarboxamide <=> D-erythro-1-(Imidazol-4-yl)glycerol 3-phosphate. N-(5'-Phospho-D-1'-ribulosylformimino)-5-amino-1-(5''-phospho-D-ribosyl)-4-imidazolecarboxamide + L-Glutamine <=> D-erythro-1-(Imidazol-4-yl)glycerol 3-phosphate + 1-(5'-Phosphoribosyl)-5-amino-4-imidazolecarboxamide + L-Glutamate (R04558, EC 4.3.2.10). Catalysed by imidazole glycerol-phosphate synthase subunit HisF: hisF (EXV95_21975); imidazole glycerol-phosphate synthase subunit HisH: hisH (EXV95_21965).
6. D-erythro-1-(Imidazol-4-yl)glycerol 3-phosphate <=> 3-(Imidazol-4-yl)-2-oxopropyl phosphate. D-erythro-1-(Imidazol-4-yl)glycerol 3-phosphate <=> 3-(Imidazol-4-yl)-2-oxopropyl phosphate + H2O (R03457, EC 4.2.1.19). Catalysed by imidazoleglycerol-phosphate dehydratase: hisB (EXV95_21960).
7. 3-(Imidazol-4-yl)-2-oxopropyl phosphate <=> L-Histidinol phosphate. Reaction R03243.
8. L-Histidinol phosphate <=> L-Histidinol. Reaction R03013.
9. L-Histidinol <=> L-Histidinal. L-Histidinol + NAD+ <=> L-Histidinal + NADH + H+ (R03012, EC 1.1.1.23). Catalysed by histidinol dehydrogenase: hisD (EXV95_21930).
10. L-Histidinal <=> L-Histidine. L-Histidinal + H2O + NAD+ <=> L-Histidine + NADH + H+ (R01163, EC 1.1.1.23). Catalysed by histidinol dehydrogenase: hisD.

Heme biosynthesis, plants and bacteria, glutamate => heme (module M00121, complete in this genome):
1. L-Glutamate <=> L-Glutamyl-tRNA(Glu). Reaction R05578.
2. L-Glutamyl-tRNA(Glu) <=> (S)-4-Amino-5-oxopentanoate. Reaction R04109.
3. (S)-4-Amino-5-oxopentanoate <=> 5-Aminolevulinate. 5-Aminolevulinate <=> (S)-4-Amino-5-oxopentanoate (R02272, EC 5.4.3.8). Catalysed by glutamate-1-semialdehyde 2,1-aminomutase: hemL (EXV95_11700).
4. 5-Aminolevulinate <=> Porphobilinogen. 2 5-Aminolevulinate <=> Porphobilinogen + 2 H2O (R00036, EC 4.2.1.24). Catalysed by porphobilinogen synthase: hemB (EXV95_18325).
5. Porphobilinogen <=> Hydroxymethylbilane. 4 Porphobilinogen + H2O <=> Hydroxymethylbilane + 4 Ammonia (R00084, EC 2.5.1.61). Catalysed by hydroxymethylbilane synthase: hemC (EXV95_24055).
6. Hydroxymethylbilane <=> Uroporphyrinogen III. Reaction R03165.
7. Uroporphyrinogen III <=> Coproporphyrinogen III. Uroporphyrinogen III <=> Coproporphyrinogen III + 4 CO2 (R03197, EC 4.1.1.37). Catalysed by uroporphyrinogen decarboxylase: EXV95_13495.
8. Coproporphyrinogen III <=> Protoporphyrinogen IX. Coproporphyrinogen III + 2 S-Adenosyl-L-methionine <=> Protoporphyrinogen IX + 2 CO2 + 2 L-Methionine + 2 5'-Deoxyadenosine (R06895, EC 1.3.98.3). Catalysed by oxygen-independent coproporphyrinogen III oxidase: hemN (EXV95_01305).
9. Protoporphyrinogen IX => Protoporphyrin. Reaction R03222 or R09489 or R12605.
10. Protoporphyrin <=> Heme. Reaction R00310.

Glyoxylate cycle (module M00012, complete in this genome):
1. Acetyl-CoA + Oxaloacetate <=> Citrate. Citrate + CoA <=> Acetyl-CoA + H2O + Oxaloacetate (R00351, EC 2.3.3.5). Catalysed by 2-methylcitrate synthase: EXV95_05110.
2. Citrate <=> cis-Aconitate. Citrate <=> cis-Aconitate + H2O (R01325, EC 4.2.1.3). Catalysed by aconitate hydratase 2 / 2-methylisocitrate dehydratase: acnB (EXV95_00125).
3. cis-Aconitate <=> Isocitrate. Isocitrate <=> cis-Aconitate + H2O (R01900, EC 4.2.1.3). Catalysed by aconitate hydratase 2 / 2-methylisocitrate dehydratase: acnB.
4. Isocitrate <=> Glyoxylate. Isocitrate <=> Succinate + Glyoxylate (R00479, EC 4.1.3.1). Catalysed by isocitrate/methylisocitrate lyase: aceA (EXV95_07085).
5. Acetyl-CoA + Glyoxylate => (S)-Malate. Reaction R00472 or R00473 then R10612.
6. (S)-Malate <=> Oxaloacetate. Reaction R00342.

Leucine biosynthesis, 2-oxoisovalerate => 2-oxoisocaproate (module M00432, complete in this genome):
1. 3-Methyl-2-oxobutanoic acid + Acetyl-CoA <=> alpha-Isopropylmalate. alpha-Isopropylmalate + CoA <=> Acetyl-CoA + 3-Methyl-2-oxobutanoic acid + H2O (R01213, EC 2.3.3.13). Catalysed by 2-isopropylmalate synthase: EXV95_02340.
2. alpha-Isopropylmalate <=> (2R,3S)-3-Isopropylmalate. alpha-Isopropylmalate <=> 2-Isopropylmaleate + H2O (R03968, EC 4.2.1.33). Catalysed by 3-isopropylmalate/(R)-2-methylmalate dehydratase large subunit: leuC (EXV95_09425); 3-isopropylmalate/(R)-2-methylmalate dehydratase small subunit: leuD (EXV95_09435). Then: (2R,3S)-3-Isopropylmalate <=> 2-Isopropylmaleate + H2O (R04001, EC 4.2.1.33). Catalysed by 3-isopropylmalate/(R)-2-methylmalate dehydratase large subunit: leuC; 3-isopropylmalate/(R)-2-methylmalate dehydratase small subunit: leuD.
3. (2R,3S)-3-Isopropylmalate => 4-Methyl-2-oxopentanoate. (2R,3S)-3-Isopropylmalate + NAD+ <=> (2S)-2-Isopropyl-3-oxosuccinate + NADH + H+ (R04426, EC 1.1.1.85). Catalysed by 3-isopropylmalate dehydrogenase: leuB (EXV95_09440). Then: 4-Methyl-2-oxopentanoate + CO2 <=> (2S)-2-Isopropyl-3-oxosuccinate (R01652). Non-enzymatic.

dTDP-L-Rha biosynthesis, Glc-1P => dTDP-L-Rha (module M00793, complete in this genome):
1. D-Glucose 1-phosphate <=> dTDP-glucose. dTTP + D-Glucose 1-phosphate <=> Diphosphate + dTDP-glucose (R02328, EC 2.7.7.24). Catalysed by glucose-1-phosphate thymidylyltransferase: rfbA (EXV95_20470).
2. dTDP-glucose <=> dTDP-4-oxo-6-deoxy-D-glucose. dTDP-glucose <=> dTDP-4-oxo-6-deoxy-D-glucose + H2O (R06513, EC 4.2.1.46). Catalysed by dTDP-glucose 4,6-dehydratase: rfbB (EXV95_20460).
3. dTDP-4-oxo-6-deoxy-D-glucose <=> dTDP-4-dehydro-beta-L-rhamnose (R06514, EC 5.1.3.13). Catalysed by dTDP-4-dehydrorhamnose 3,5-epimerase: EXV95_13155.
4. dTDP-4-dehydro-beta-L-rhamnose <=> dTDP-L-rhamnose. Reaction R02777.

Phenylalanine biosynthesis, chorismate => phenylpyruvate => phenylalanine (module M00024, complete in this genome):
1. Chorismate <=> Prephenate (R01715, EC 5.4.99.5). Catalysed by chorismate mutase / prephenate dehydratase: pheA (EXV95_06515).
2. Prephenate <=> Phenylpyruvate. Prephenate <=> Phenylpyruvate + H2O + CO2 (R01373, EC 4.2.1.51, 4.2.1.91). Catalysed by cyclohexadienyl dehydratase: EXV95_00435; chorismate mutase / prephenate dehydratase: pheA.
3. Phenylpyruvate <=> L-Phenylalanine. Reaction R00694.

Threonine biosynthesis, aspartate => homoserine => threonine (module M00018, partly present):
1. L-Aspartate <=> 4-Phospho-L-aspartate. ATP + L-Aspartate <=> ADP + 4-Phospho-L-aspartate (R00480, EC 2.7.2.4). Catalysed by aspartate kinase: EXV95_04205.
2. 4-Phospho-L-aspartate <=> L-Aspartate 4-semialdehyde. L-Aspartate 4-semialdehyde + Orthophosphate + NADP+ <=> 4-Phospho-L-aspartate + NADPH + H+ (R02291, EC 1.2.1.11). Catalysed by aspartate-semialdehyde dehydrogenase: asd (EXV95_09450).
3. L-Aspartate 4-semialdehyde <=> L-Homoserine. Reaction R01773 or R01775.
4. L-Homoserine <=> O-Phospho-L-homoserine. ATP + L-Homoserine <=> ADP + O-Phospho-L-homoserine (R01771, EC 2.7.1.39). Catalysed by homoserine kinase type II: EXV95_10050.
5. O-Phospho-L-homoserine <=> L-Threonine. O-Phospho-L-homoserine + H2O <=> L-Threonine + Orthophosphate (R01466, EC 4.2.3.1). Catalysed by threonine synthase: EXV95_09340.

Ornithine-ammonia cycle (module M00978, partly present):
1. Ammonia <=> L-Glutamine. ATP + L-Glutamate + Ammonia <=> ADP + Orthophosphate + L-Glutamine (R00253, EC 6.3.1.2). Catalysed by glutamine synthetase: glnA (EXV95_08060).
2. L-Glutamine <=> Carbamoyl phosphate. 2 ATP + L-Glutamine + HCO3- + H2O <=> 2 ADP + Orthophosphate + L-Glutamate + Carbamoyl phosphate (R00575, EC 6.3.5.5). Catalysed by carbamoyl-phosphate synthase large subunit: carB (EXV95_07720); carbamoyl-phosphate synthase small subunit: carA (EXV95_07730).
3. Carbamoyl phosphate <=> L-Citrulline. Carbamoyl phosphate + L-Ornithine <=> Orthophosphate + L-Citrulline (R01398, EC 2.1.3.3). Catalysed by ornithine carbamoyltransferase: argF (EXV95_23705).
4. L-Citrulline <=> N-(L-Arginino)succinate. ATP + L-Citrulline + L-Aspartate <=> AMP + Diphosphate + N-(L-Arginino)succinate (R01954, EC 6.3.4.5). Catalysed by argininosuccinate synthase: argG (EXV95_06745).
5. N-(L-Arginino)succinate <=> L-Arginine. Reaction R01086.
6. L-Arginine <=> CO2 + Ammonia. Reaction R13308.

Further reactions:
- Geranylgeranyl diphosphate <=> Prephytoene diphosphate. 2 Geranylgeranyl diphosphate <=> Diphosphate + Prephytoene diphosphate (R02065, EC 2.5.1.32). Catalysed by 15-cis-phytoene synthase: hpnD (EXV95_00970).
- Prephytoene diphosphate <=> 15-cis-Phytoene. Prephytoene diphosphate <=> Diphosphate + 15-cis-Phytoene (R04218, EC 2.5.1.32). Catalysed by 15-cis-phytoene synthase: hpnD.
- Acetyl-CoA <=> Acetoacetyl-CoA. 2 Acetyl-CoA <=> CoA + Acetoacetyl-CoA (R00238, EC 2.3.1.9). Catalysed by acetyl-CoA C-acetyltransferase: EXV95_05020, EXV95_12920.
- 1,4-Dihydroxy-2-naphthoyl-CoA <=> 1,4-Dihydroxy-2-naphthoate. 1,4-Dihydroxy-2-naphthoyl-CoA + H2O <=> 1,4-Dihydroxy-2-naphthoate + CoA (R07262, EC 3.1.2.28). Catalysed by 1,4-dihydroxy-2-naphthoyl-CoA hydrolase: EXV95_17115.
- Glycolate + Oxygen <=> Glyoxylate + Hydrogen peroxide (R00475, EC 1.1.3.15). Catalysed by glycolate dehydrogenase FAD-linked subunit: EXV95_19255; glycolate dehydrogenase iron-sulfur subunit: glcF (EXV95_17865).
- Hydrogen peroxide <=> Oxygen. 2 Hydrogen peroxide <=> Oxygen + 2 H2O (R00009, EC 1.11.1.6). Catalysed by catalase: EXV95_09940.
- Glycine <=> Ammonia. Glycine + Tetrahydrofolate + NAD+ <=> 5,10-Methylenetetrahydrofolate + Ammonia + CO2 + NADH + H+ (R01221, EC 1.4.1.27). Catalysed by glycine cleavage system P protein (glycine dehydrogenase): gcvP (EXV95_03415); dihydrolipoyl dehydrogenase: lpdA (EXV95_05865); glycine cleavage system T protein (aminomethyltransferase): gcvT (EXV95_03425); glycine cleavage system H protein: gcvH (EXV95_03420).
- GTP <=> 2,5-Diamino-6-(5-phospho-D-ribosylamino)pyrimidin-4(3H)-one. GTP + 4 H2O <=> Formate + 2,5-Diamino-6-(5-phospho-D-ribosylamino)pyrimidin-4(3H)-one + 2 Orthophosphate (R00425, EC 3.5.4.25). Catalysed by 3,4-dihydroxy 2-butanone 4-phosphate synthase / GTP cyclohydrolase II: ribB (EXV95_00210).
- 2,5-Diamino-6-(5-phospho-D-ribosylamino)pyrimidin-4(3H)-one <=> 5-Amino-6-(5'-phosphoribosylamino)uracil. 2,5-Diamino-6-(5-phospho-D-ribosylamino)pyrimidin-4(3H)-one + H2O <=> 5-Amino-6-(5'-phosphoribosylamino)uracil + Ammonia (R03459, EC 3.5.4.26). Catalysed by diaminohydroxyphosphoribosylaminopyrimidine deaminase / 5-amino-6-(5-phosphoribosylamino)uracil reductase: ribD (EXV95_09220).
- 5-Amino-6-(5'-phosphoribosylamino)uracil <=> 5-Amino-6-(5'-phospho-D-ribitylamino)uracil. 5-Amino-6-(5'-phospho-D-ribitylamino)uracil + NADP+ <=> 5-Amino-6-(5'-phosphoribosylamino)uracil + NADPH + H+ (R03458, EC 1.1.1.193). Catalysed by diaminohydroxyphosphoribosylaminopyrimidine deaminase / 5-amino-6-(5-phosphoribosylamino)uracil reductase: ribD.
- D-Ribulose 5-phosphate <=> L-3,4-Dihydroxybutan-2-one 4-phosphate. D-Ribulose 5-phosphate <=> L-3,4-Dihydroxybutan-2-one 4-phosphate + Formate (R07281, EC 4.1.99.12). Catalysed by 3,4-dihydroxy 2-butanone 4-phosphate synthase / GTP cyclohydrolase II: ribB.
- Demethylmenaquinol <=> Menaquinol. Demethylmenaquinol + S-Adenosyl-L-methionine <=> Menaquinol + S-Adenosyl-L-homocysteine (R09736, EC 2.1.1.163). Catalysed by demethylmenaquinone methyltransferase / 2-methoxy-6-polyprenyl-1,4-benzoquinol methylase: ubiE (EXV95_22275).
- 2-Polyprenyl-6-hydroxyphenol <=> 2-Polyprenyl-6-methoxyphenol. 2-Polyprenyl-6-hydroxyphenol + S-Adenosyl-L-methionine <=> 2-Polyprenyl-6-methoxyphenol + S-Adenosyl-L-homocysteine (R08769, EC 2.1.1.222). Catalysed by 2-polyprenyl-6-hydroxyphenyl methylase / 3-demethylubiquinone-9 3-methyltransferase: ubiG (EXV95_06495).
- 2-Methoxy-6-all-trans-polyprenyl-1,4-benzoquinol <=> 5-Methoxy-2-methyl-3-(all-trans-polyprenyl)benzene-1,4-diol. S-Adenosyl-L-methionine + 2-Methoxy-6-all-trans-polyprenyl-1,4-benzoquinol <=> S-Adenosyl-L-homocysteine + 5-Methoxy-2-methyl-3-(all-trans-polyprenyl)benzene-1,4-diol (R09737, EC 2.1.1.201). Catalysed by demethylmenaquinone methyltransferase / 2-methoxy-6-polyprenyl-1,4-benzoquinol methylase: ubiE.
- 3-Demethylubiquinol <=> Ubiquinol. S-Adenosyl-L-methionine + 3-Demethylubiquinol <=> S-Adenosyl-L-homocysteine + Ubiquinol (R12657, EC 2.1.1.64). Catalysed by 2-polyprenyl-6-hydroxyphenyl methylase / 3-demethylubiquinone-9 3-methyltransferase: ubiG.
- D-Fructose 6-phosphate <=> D-Mannose 6-phosphate. D-Mannose 6-phosphate <=> D-Fructose 6-phosphate (R00772, EC 5.3.1.8). Catalysed by mannose-1-phosphate guanylyltransferase / mannose-6-phosphate isomerase: EXV95_21545.
- D-Mannose 6-phosphate <=> D-Mannose 1-phosphate (R01818, EC 5.4.2.8). Catalysed by phosphomannomutase: EXV95_04520.
- D-Mannose 1-phosphate <=> GDP-mannose. GTP + D-Mannose 1-phosphate <=> Diphosphate + GDP-mannose (R00885, EC 2.7.7.13). Catalysed by mannose-1-phosphate guanylyltransferase / mannose-6-phosphate isomerase: EXV95_21545.
- 2-C-Methyl-D-erythritol 4-phosphate <=> 4-(Cytidine 5'-diphospho)-2-C-methyl-D-erythritol. 2-C-Methyl-D-erythritol 4-phosphate + CTP <=> 4-(Cytidine 5'-diphospho)-2-C-methyl-D-erythritol + Diphosphate (R05633, EC 2.7.7.60). Catalysed by 2-C-methyl-D-erythritol 4-phosphate cytidylyltransferase: EXV95_01630.
- 4-(Cytidine 5'-diphospho)-2-C-methyl-D-erythritol <=> 2-Phospho-4-(cytidine 5'-diphospho)-2-C-methyl-D-erythritol. 4-(Cytidine 5'-diphospho)-2-C-methyl-D-erythritol + ATP <=> 2-Phospho-4-(cytidine 5'-diphospho)-2-C-methyl-D-erythritol + ADP (R05634, EC 2.7.1.148). Catalysed by 4-diphosphocytidyl-2-C-methyl-D-erythritol kinase: EXV95_22475.
- Uroporphyrinogen III <=> Precorrin 2. 2 S-Adenosyl-L-methionine + Uroporphyrinogen III <=> 2 S-Adenosyl-L-homocysteine + Precorrin 2 (R03194, EC 2.1.1.107). Catalysed by uroporphyrin-III C-methyltransferase: cobA (EXV95_24605); uroporphyrin-III C-methyltransferase: EXV95_24045.
- Anthranilate <=> Anthraniloyl-CoA. ATP + Anthranilate + CoA <=> AMP + Diphosphate + Anthraniloyl-CoA (R00982, EC 6.2.1.32). Catalysed by 2-aminobenzoate-CoA ligase: EXV95_19665.
- meso-2,6-Diaminoheptanedioate <=> L-Lysine. meso-2,6-Diaminoheptanedioate <=> L-Lysine + CO2 (R00451, EC 4.1.1.20). Catalysed by diaminopimelate decarboxylase: EXV95_10855.
- 3-Dehydroquinate <=> 3-Dehydroshikimate. 3-Dehydroquinate <=> 3-Dehydroshikimate + H2O (R03084, EC 4.2.1.10). Catalysed by 3-dehydroquinate dehydratase II: aroQ (EXV95_00510).
- L-Serine <=> O-Acetyl-L-serine. L-Serine + Acetyl-CoA <=> O-Acetyl-L-serine + CoA (R00586, EC 2.3.1.30). Catalysed by serine O-acetyltransferase: cysE (EXV95_24520).
- 1-(2-Carboxyphenylamino)-1-deoxy-D-ribulose 5-phosphate <=> Indoleglycerol phosphate. 1-(2-Carboxyphenylamino)-1-deoxy-D-ribulose 5-phosphate <=> Indoleglycerol phosphate + CO2 + H2O (R03508, EC 4.1.1.48). Catalysed by indole-3-glycerol phosphate synthase: trpC (EXV95_14180).
- 3-Methyl-2-oxobutanoic acid <=> 2-Dehydropantoate. 5,10-Methylenetetrahydrofolate + 3-Methyl-2-oxobutanoic acid + H2O <=> Tetrahydrofolate + 2-Dehydropantoate (R01226, EC 2.1.2.11). Catalysed by 3-methyl-2-oxobutanoate hydroxymethyltransferase: panB (EXV95_22880).
- L-Arogenate <=> L-Phenylalanine. L-Arogenate <=> L-Phenylalanine + H2O + CO2 (R00691, EC 4.2.1.51, 4.2.1.91). Catalysed by cyclohexadienyl dehydratase: EXV95_00435; chorismate mutase / prephenate dehydratase: pheA.
- L-Histidine => Hercynine. L-Histidine + 3 S-Adenosyl-L-methionine + H+ <=> Hercynine + 3 S-Adenosyl-L-homocysteine (R01169, EC 2.1.1.44). Catalysed by L-histidine Nalpha-methyltransferase: egtD (EXV95_02415).
